A KEGG organism pathway
Organism: Brucella canis ATCC 23365 (Prokaryotes > Bacteria > Alphaproteobacteria > Brucella) (part 7 of 7)
Projected from a reference pathway through KEGG orthologs, so not all of it need apply to this organism.

[Further reactions]
- Carboxyspermidine <=> Spermidine. Carboxyspermidine <=> Spermidine + CO2 (R09081, EC 4.1.1.96). Catalysed by carboxynorspermidine decarboxylase: nspC.
- 3,4-Dihydroxymandelaldehyde <=> 3,4-Dihydroxyphenylethyleneglycol. 3,4-Dihydroxyphenylethyleneglycol + NAD+ <=> 3,4-Dihydroxymandelaldehyde + NADH + H+ (R04880, EC 1.1.1.1). Catalysed by alcohol dehydrogenase: BCAN_A0865, dhaT; S-(hydroxymethyl)glutathione dehydrogenase / alcohol dehydrogenase: BCAN_A0133; alcohol dehydrogenase, propanol-preferring: adhT, BCAN_A1076.
- Creatinine <=> Creatine. Creatinine + H2O <=> Creatine (R01884, EC 3.5.2.10). Catalysed by creatinine amidohydrolase: BCAN_B1005.
- L-Glutamate 5-semialdehyde <=> L-Glutamate. L-Glutamate 5-semialdehyde + NAD+ + H2O <=> L-Glutamate + NADH + H+ (R00245, EC 1.2.1.88). Catalysed by RHH-type transcriptional regulator, proline utilization regulon repressor / proline dehydrogenase / delta 1-pyrroline-5-carboxylate dehydrogenase: BCAN_B0728.
- 3'-Phosphoadenylyl sulfate <=> Adenylyl sulfate. 3'-Phosphoadenylyl sulfate + H2O <=> Adenylyl sulfate + Orthophosphate (R00508, EC 3.1.3.7). Catalysed by 3'(2'), 5'-bisphosphate nucleotidase: cysQ (BCAN_A0199).
- D-Galactose <=> D-Galactono-1,4-lactone. D-Galactose + NAD+ <=> D-Galactono-1,4-lactone + NADH + H+ (R01094, EC 1.1.1.48). Catalysed by D-galactose 1-dehydrogenase: gal (BCAN_B0961).
- D-Galactose <=> D-Galactono-1,4-lactone. D-Galactose + NADP+ <=> D-Galactono-1,4-lactone + NADPH + H+ (R01097, EC 1.1.1.48). Catalysed by D-galactose 1-dehydrogenase: gal.
- sn-Glycerol 3-phosphate <=> Glycerone phosphate. sn-Glycerol 3-phosphate + NAD+ <=> Glycerone phosphate + NADH + H+ (R00842, EC 1.1.1.94). Catalysed by glycerol-3-phosphate dehydrogenase (NAD(P)+): gpsA (BCAN_A1932).
- sn-Glycerol 3-phosphate <=> Glycerone phosphate. sn-Glycerol 3-phosphate + NADP+ <=> Glycerone phosphate + NADPH + H+ (R00844, EC 1.1.1.94). Catalysed by glycerol-3-phosphate dehydrogenase (NAD(P)+): gpsA.
- sn-Glycerol 3-phosphate <=> Glycerol. ATP + Glycerol <=> ADP + sn-Glycerol 3-phosphate (R00847, EC 2.7.1.30). Catalysed by glycerol kinase: glpK (BCAN_B0445).
- sn-Glycerol 3-phosphate <=> Glycerone phosphate. sn-Glycerol 3-phosphate + FAD <=> Glycerone phosphate + FADH2 (R00848, EC 1.1.5.3). Catalysed by glycerol-3-phosphate dehydrogenase: glpD (BCAN_A0204).
- sn-Glycerol 3-phosphate <=> 1-Acyl-sn-glycerol 3-phosphate. Acyl phosphate + sn-Glycerol 3-phosphate <=> 1-Acyl-sn-glycerol 3-phosphate + Orthophosphate (R12241, EC 2.3.1.275). Catalysed by acyl phosphate:glycerol-3-phosphate acyltransferase: BCAN_B0602.
- 1,2-Diacyl-sn-glycerol <=> Phosphatidate. ATP + 1,2-Diacyl-sn-glycerol <=> ADP + Phosphatidate (R02240, EC 2.7.1.107). Catalysed by diacylglycerol kinase (ATP): dgkA (BCAN_A1029).
- N-Acetyl-D-glucosamine 6-phosphate <=> D-Glucosamine 6-phosphate. N-Acetyl-D-glucosamine 6-phosphate + H2O <=> D-Glucosamine 6-phosphate + Acetate (R02059, EC 3.5.1.25). Catalysed by N-acetylglucosamine-6-phosphate deacetylase: nagA (BCAN_B0930).
- N-Acetyl-D-glucosamine 6-phosphate <=> N-Acetyl-D-mannosamine 6-phosphate (R02087, EC 5.1.3.9). Catalysed by N-acetylmannosamine-6-phosphate 2-epimerase / N-acetylmannosamine kinase: nanE.
- Taurocholate <=> Cholic acid. Taurocholate + H2O <=> Cholic acid + Taurine (R02797, EC 3.5.1.24). Catalysed by choloylglycine hydrolase: BCAN_A1503.
- Glycocholate <=> Cholic acid. Glycocholate + H2O <=> Cholic acid + Glycine (R05835, EC 3.5.1.24). Catalysed by choloylglycine hydrolase: BCAN_A1503.
- CDP-diacylglycerol <=> Phosphatidylglycerophosphate. CDP-diacylglycerol + sn-Glycerol 3-phosphate <=> CMP + Phosphatidylglycerophosphate (R01801, EC 2.7.8.5). Catalysed by CDP-diacylglycerol---glycerol-3-phosphate 3-phosphatidyltransferase: pgsA (BCAN_A0710).
- CDP-diacylglycerol + Phosphatidylglycerol <=> Cardiolipin. Phosphatidylglycerol + CDP-diacylglycerol <=> Cardiolipin + CMP (R02030, EC 2.7.8.41). Catalysed by cardiolipin synthase (CMP-forming): pgsA.
- Cardiolipin <=> Phosphatidylglycerol. 2 Phosphatidylglycerol <=> Cardiolipin + Glycerol (R07390, EC 2.7.8.-). Catalysed by cardiolipin synthase A/B: cls (BCAN_B1082).
- D-Glucose 6-phosphate <=> D-Glucose. ATP + D-Glucose <=> ADP + D-Glucose 6-phosphate (R00299, EC 2.7.1.2). Catalysed by glucokinase: glk.
- D-Glucose 6-phosphate <=> D-Fructose 6-phosphate (R00771, EC 5.3.1.9). Catalysed by glucose-6-phosphate isomerase: pgi.
- D-Ornithine <=> 5-Amino-2-oxopentanoic acid. D-Ornithine + 2-Oxo acid <=> 5-Amino-2-oxopentanoic acid + D-Amino acid (R02459, EC 2.6.1.21). Catalysed by D-alanine transaminase: dat.
- Cys-Gly <=> Glycine + L-Cysteine. Cys-Gly + H2O <=> L-Cysteine + Glycine (R00899, EC 3.4.11.1, 3.4.11.2). Catalysed by leucyl aminopeptidase: pepA (BCAN_A0701), pepB (BCAN_A2223); aminopeptidase N: pepN (BCAN_A0633).
- Glutathione <=> R-S-Glutathione. RX + Glutathione <=> Halide + R-S-Glutathione (R03522, EC 2.5.1.18). Catalysed by glutathione S-transferase: BCAN_A0714, BCAN_A0963, gstA (BCAN_A1531), gst (BCAN_B1022), BCAN_B1065.
- R-S-Cysteinylglycine <=> S-Substituted L-cysteine. R-S-Cysteinylglycine + H2O <=> S-Substituted L-cysteine + Glycine (R04951, EC 3.4.11.1, 3.4.11.2). Catalysed by leucyl aminopeptidase: pepA, pepB; aminopeptidase N: pepN.
- Glutathione disulfide <=> Glutathione. 2 Glutathione + NADP+ <=> Glutathione disulfide + NADPH + H+ (R00115, EC 1.8.1.7). Catalysed by glutathione reductase (NADPH): gor (BCAN_A1027).
- Glutathione <=> 5-Oxoproline + Cys-Gly. Glutathione <=> Cys-Gly + 5-Oxoproline (R11861, EC 4.3.2.7). Catalysed by glutathione-specific gamma-glutamylcyclotransferase: BCAN_A2036.
- Glutathione disulfide <=> Glutathione. 2 Glutathione + ROOH <=> Glutathione disulfide + H2O + ROH (R12578, EC 1.11.1.27). Catalysed by glutaredoxin/glutathione-dependent peroxiredoxin: BCAN_A0485.
- L-Fuculose 1-phosphate <=> Glycerone phosphate. L-Fuculose 1-phosphate <=> Glycerone phosphate + (S)-Lactaldehyde (R02262, EC 4.1.2.17). Catalysed by L-fuculose-phosphate aldolase: BCAN_B1132.
- Nitroalkane <=> Nitrite. Ethylnitronate + Oxygen + Reduced FMN <=> Acetaldehyde + Nitrite + FMN + H2O (R00025, EC 1.13.12.16). Catalysed by nitronate monooxygenase: BCAN_B0846.
- Peptide <=> L-Proline. Peptide + H2O <=> L-Proline + Peptide (R00135, EC 3.4.11.5). Catalysed by proline iminopeptidase: pip (BCAN_A0323).
- 4-Hydroxy-2-oxoglutarate <=> Glyoxylate. 4-Hydroxy-2-oxoglutarate <=> Pyruvate + Glyoxylate (R00470, EC 4.1.3.42). Catalysed by 2-dehydro-3-deoxyphosphogluconate aldolase / (4S)-4-hydroxy-2-oxoglutarate aldolase: eda.
- L-Asparagine <=> L-Aspartate. L-Asparagine + H2O <=> L-Aspartate + Ammonia (R00485, EC 3.5.1.1). Catalysed by L-asparaginase: ansA (BCAN_A2005), ansA (BCAN_A2007).
- ITP <=> IMP. ITP + H2O <=> IMP + Diphosphate (R00720, EC 3.6.1.66). Catalysed by XTP/dITP diphosphohydrolase: rdgB; nucleoside triphosphate diphosphatase: BCAN_A1082.
- ITP <=> IDP. ATP + IDP <=> ADP + ITP (R00722, EC 2.7.4.6). Catalysed by nucleoside-diphosphate kinase: ndk.
- Ethanol <=> Acetaldehyde. Ethanol + NAD+ <=> Acetaldehyde + NADH + H+ (R00754, EC 1.1.1.1). Catalysed by alcohol dehydrogenase: BCAN_A0865, dhaT; S-(hydroxymethyl)glutathione dehydrogenase / alcohol dehydrogenase: BCAN_A0133; alcohol dehydrogenase, propanol-preferring: adhT, BCAN_A1076.
- D-Ribose <=> D-Ribose 5-phosphate. ATP + D-Ribose <=> ADP + D-Ribose 5-phosphate (R01051, EC 2.7.1.15). Catalysed by ribokinase: rbsK (BCAN_B0007).
- O-Acetyl-L-homoserine <=> L-Homocysteine. O-Acetyl-L-homoserine + Hydrogen sulfide <=> L-Homocysteine + Acetate (R01287, EC 2.5.1.49). Catalysed by O-acetylhomoserine (thiol)-lyase: BCAN_A0806.
- Acyl-[acyl-carrier protein] <=> trans-2,3-Dehydroacyl-[acyl-carrier protein]. Acyl-[acyl-carrier protein] + NADP+ <=> trans-2,3-Dehydroacyl-[acyl-carrier protein] + NADPH + H+ (R01404, EC 1.3.1.10). Catalysed by enoyl-[acyl-carrier protein] reductase I: fabI.
- D-Xylonate <=> 2-Dehydro-3-deoxy-D-xylonate. D-Xylonate <=> 2-Dehydro-3-deoxy-D-xylonate + H2O (R02429, EC 4.2.1.82). Catalysed by xylonate dehydratase: BCAN_B0960.
- D-Xylose <=> D-Xylulose (R01432, EC 5.3.1.5). Catalysed by xylose isomerase: xylA.
- Cob(I)alamin <=> Cobamide coenzyme. ATP + Cob(I)alamin <=> Triphosphate + Cobamide coenzyme (R01492, EC 2.5.1.17). Catalysed by cob(I)alamin adenosyltransferase: BCAN_A2020; cob(I)alamin adenosyltransferase: cobO.
- Deoxycytidine <=> dCMP. dCMP + H2O <=> Deoxycytidine + Orthophosphate (R01664, EC 3.1.3.5, 3.1.3.89). Catalysed by 5'/3'-nucleotidase: surE; 5'-nucleotidase: BCAN_A0679.
- Pyridoxal <=> Pyridoxamine. Pyridoxamine + H2O + Oxygen <=> Pyridoxal + Ammonia + Hydrogen peroxide (R01710, EC 1.4.3.5). Catalysed by pyridoxamine 5'-phosphate oxidase: pdxH.
- Pyridoxal <=> Pyridoxine. Pyridoxine + Oxygen <=> Pyridoxal + Hydrogen peroxide (R01711, EC 1.4.3.5). Catalysed by pyridoxamine 5'-phosphate oxidase: pdxH.
- (R)-S-Lactoylglutathione <=> (R)-Lactate. (R)-S-Lactoylglutathione + H2O <=> Glutathione + (R)-Lactate (R01736, EC 3.1.2.6). Catalysed by hydroxyacylglutathione hydrolase: BCAN_A1553, gloB (BCAN_A1980).
- O-Acetyl-L-homoserine <=> L-Homoserine. Acetyl-CoA + L-Homoserine <=> CoA + O-Acetyl-L-homoserine (R01776, EC 2.3.1.31). Catalysed by homoserine O-succinyltransferase/O-acetyltransferase: metA.
- D-Glucosamine <=> D-Glucosamine 6-phosphate. ATP + D-Glucosamine <=> ADP + D-Glucosamine 6-phosphate (R01961, EC 2.7.1.8). Catalysed by glucosamine kinase: BCAN_B0514, BCAN_B1146.
- O-Acetyl-L-homoserine <=> L-Homocysteine. O-Acetyl-L-homoserine + Thiosulfate + Thioredoxin + H+ <=> L-Homocysteine + Sulfite + Thioredoxin disulfide + Acetate (R02026). Catalysed by O-acetylhomoserine (thiol)-lyase: BCAN_A0806.
- Imidazole-4-acetaldehyde <=> Imidazole-4-acetate. Imidazole-4-acetaldehyde + NAD+ + H2O <=> Imidazole-4-acetate + NADH + H+ (R04065, EC 1.2.1.3). Catalysed by aldehyde dehydrogenase (NAD+): BCAN_B0673, aldA.
- Mannitol <=> D-Mannitol 1-phosphate. D-Mannitol 1-phosphate + H2O <=> Mannitol + Orthophosphate (R02167, EC 3.1.3.22). Catalysed by mannitol-1-/sugar-/sorbitol-6-phosphatase: BCAN_A0874.
- Nicotinamide-beta-riboside <=> Nicotinamide D-ribonucleotide. Nicotinamide D-ribonucleotide + H2O <=> Nicotinamide-beta-riboside + Orthophosphate (R02323, EC 3.1.3.5). Catalysed by 5'/3'-nucleotidase: surE.
- Nicotinamide D-ribonucleotide <=> NAD+. NAD+ + H2O <=> AMP + Nicotinamide D-ribonucleotide (R00103, EC 3.6.1.22, 3.6.1.9). Catalysed by NAD+ diphosphatase: BCAN_A0038; nucleoside triphosphate diphosphatase: BCAN_A1082.
- Nicotinamide D-ribonucleotide <=> NAD+. ATP + Nicotinamide D-ribonucleotide <=> Diphosphate + NAD+ (R00137, EC 2.7.7.18). Catalysed by nicotinate-nucleotide adenylyltransferase: nadD.
- Nicotinamide D-ribonucleotide <=> Nicotinate D-ribonucleotide. Nicotinamide D-ribonucleotide + H2O <=> Nicotinate D-ribonucleotide + Ammonia (R02322, EC 3.5.1.42). Catalysed by nicotinamide-nucleotide amidase: BCAN_A1140.
- 2,4-Diketo-3-deoxy-L-fuconate <=> (S)-Lactate. 2,4-Diketo-3-deoxy-L-fuconate + H2O <=> (S)-Lactate + Pyruvate (R10691, EC 3.7.1.26). Catalysed by 2,4-didehydro-3-deoxy-L-rhamnonate hydrolase: BCAN_A0246.
- Deoxyuridine <=> dUMP. dUMP + H2O <=> Deoxyuridine + Orthophosphate (R02102, EC 3.1.3.5, 3.1.3.89). Catalysed by 5'/3'-nucleotidase: surE; 5'-nucleotidase: BCAN_A0679.
- (R)-Lactaldehyde <=> Methylglyoxal. (R)-Lactaldehyde + NAD+ <=> Methylglyoxal + NADH + H+ (R02527, EC 1.1.1.79). Catalysed by glyoxylate/hydroxypyruvate reductase: BCAN_A0005.
- (R)-S-Lactoylglutathione <=> Methylglyoxal. (R)-S-Lactoylglutathione <=> Glutathione + Methylglyoxal (R02530, EC 4.4.1.5). Catalysed by lactoylglutathione lyase: BCAN_A0057, BCAN_A1289.
- beta-D-Fructose 6-phosphate <=> alpha-D-Glucose 6-phosphate. alpha-D-Glucose 6-phosphate <=> beta-D-Fructose 6-phosphate (R02740, EC 5.3.1.9). Catalysed by glucose-6-phosphate isomerase: pgi.
- 2-Deoxy-D-ribose 5-phosphate <=> Deoxyribose. 2-Deoxy-D-ribose 5-phosphate + ADP <=> Deoxyribose + ATP (R02750, EC 2.7.1.15). Catalysed by ribokinase: rbsK.
- 3-Oxoacyl-[acyl-carrier protein] <=> (3R)-3-Hydroxyacyl-[acyl-carrier protein]. (3R)-3-Hydroxyacyl-[acyl-carrier protein] + NADP+ <=> 3-Oxoacyl-[acyl-carrier protein] + NADPH + H+ (R02767, EC 1.1.1.100). Catalysed by 3-oxoacyl-[acyl-carrier protein] reductase: fabG, BCAN_B0789, polS.
- (3R)-3-Hydroxyacyl-[acyl-carrier protein] <=> trans-2,3-Dehydroacyl-[acyl-carrier protein]. (3R)-3-Hydroxyacyl-[acyl-carrier protein] <=> trans-2,3-Dehydroacyl-[acyl-carrier protein] + H2O (R10208, EC 4.2.1.59). Catalysed by 3-hydroxyacyl-[acyl-carrier protein] dehydratase / trans-2-decenoyl-[acyl-carrier protein] isomerase: fabA; 3-hydroxyacyl-[acyl-carrier-protein] dehydratase: fabZ.
- UDP-N-acetylmuramoyl-L-alanine <=> UDP-N-acetylmuramoyl-L-alanyl-D-glutamate. ATP + UDP-N-acetylmuramoyl-L-alanine + D-Glutamate <=> ADP + Orthophosphate + UDP-N-acetylmuramoyl-L-alanyl-D-glutamate (R02783, EC 6.3.2.9). Catalysed by UDP-N-acetylmuramoylalanine--D-glutamate ligase: murD (BCAN_A1466).
- UDP-N-acetylmuramoyl-L-alanyl-gamma-D-glutamyl-L-lysine <=> UDPMurNAc(oyl-L-Ala-D-gamma-Glu-L-Lys-D-Ala-D-Ala). ATP + UDP-N-acetylmuramoyl-L-alanyl-gamma-D-glutamyl-L-lysine + D-Alanyl-D-alanine <=> ADP + Orthophosphate + UDPMurNAc(oyl-L-Ala-D-gamma-Glu-L-Lys-D-Ala-D-Ala) (R04573, EC 6.3.2.10). Catalysed by UDP-N-acetylmuramoyl-tripeptide--D-alanyl-D-alanine ligase: murF.
- UDPMurNAc(oyl-L-Ala-D-gamma-Glu-L-Lys-D-Ala-D-Ala) <=> MurAc(oyl-L-Ala-D-gamma-Glu-L-Lys-D-Ala-D-Ala)-diphospho-undecaprenol. UDPMurNAc(oyl-L-Ala-D-gamma-Glu-L-Lys-D-Ala-D-Ala) + di-trans,poly-cis-Undecaprenyl phosphate <=> UMP + MurAc(oyl-L-Ala-D-gamma-Glu-L-Lys-D-Ala-D-Ala)-diphospho-undecaprenol (R05629, EC 2.7.8.13). Catalysed by phospho-N-acetylmuramoyl-pentapeptide-transferase: mraY.
- MurAc(oyl-L-Ala-D-gamma-Glu-L-Lys-D-Ala-D-Ala)-diphospho-undecaprenol <=> Undecaprenyl-diphospho-N-acetylmuramoyl-(N-acetylglucosamine)-L-alanyl-gamma-D-glutamyl-L-lysyl-D-alanyl-D-alanine. MurAc(oyl-L-Ala-D-gamma-Glu-L-Lys-D-Ala-D-Ala)-diphospho-undecaprenol + UDP-N-acetyl-alpha-D-glucosamine <=> Undecaprenyl-diphospho-N-acetylmuramoyl-(N-acetylglucosamine)-L-alanyl-gamma-D-glutamyl-L-lysyl-D-alanyl-D-alanine + UDP (R05662, EC 2.4.1.227). Catalysed by UDP-N-acetylglucosamine--N-acetylmuramyl-(pentapeptide) pyrophosphoryl-undecaprenol N-acetylglucosamine transferase: murG.
- XTP <=> Xanthosine 5'-phosphate. XTP + H2O <=> Xanthosine 5'-phosphate + Diphosphate (R02720, EC 3.6.1.66). Catalysed by XTP/dITP diphosphohydrolase: rdgB.
- Pantetheine <=> Pantetheine 4'-phosphate. ATP + Pantetheine <=> ADP + Pantetheine 4'-phosphate (R02971, EC 2.7.1.33). Catalysed by type I pantothenate kinase: coaA.
- UDP-N-acetylmuramoyl-L-alanine <=> UDP-N-acetylmuramate. ATP + UDP-N-acetylmuramate + L-Alanine <=> ADP + Orthophosphate + UDP-N-acetylmuramoyl-L-alanine (R03193, EC 6.3.2.8). Catalysed by UDP-N-acetylmuramate--alanine ligase: murC (BCAN_A1463).
- 4-Trimethylammoniobutanal <=> 4-Trimethylammoniobutanoate. 4-Trimethylammoniobutanal + NAD+ + H2O <=> 4-Trimethylammoniobutanoate + NADH + H+ (R03283, EC 1.2.1.3). Catalysed by aldehyde dehydrogenase (NAD+): BCAN_B0673, aldA.
- 2-Carboxy-2,5-dihydro-5-oxofuran-2-acetate <=> 3-Carboxy-cis,cis-muconate (R03307, EC 5.5.1.2). Catalysed by 3-carboxy-cis,cis-muconate cycloisomerase: pcaB (BCAN_B0647).
- 3-Carboxy-cis,cis-muconate <=> 3,4-Dihydroxybenzoate. 3,4-Dihydroxybenzoate + Oxygen <=> 3-Carboxy-cis,cis-muconate (R01631, EC 1.13.11.3). Catalysed by protocatechuate 3,4-dioxygenase, alpha subunit: pcaG (BCAN_B0646).
- 2-Carboxy-2,5-dihydro-5-oxofuran-2-acetate <=> 2-Oxo-2,3-dihydrofuran-5-acetate. 2-Carboxy-2,5-dihydro-5-oxofuran-2-acetate <=> 2-Oxo-2,3-dihydrofuran-5-acetate + CO2 (R03470, EC 4.1.1.44). Catalysed by 4-carboxymuconolactone decarboxylase: pcaC (BCAN_B0645).
- 2',3'-Cyclic AMP <=> 3'-AMP. 2',3'-Cyclic AMP + H2O <=> 3'-AMP (R03537, EC 3.1.4.16). Catalysed by 2',3'-cyclic-nucleotide 2'-phosphodiesterase: BCAN_A1760.
- 3'-AMP <=> Adenosine. 3'-AMP + H2O <=> Adenosine + Orthophosphate (R01562, EC 3.1.3.6). Catalysed by 5'/3'-nucleotidase: surE.
- 2',3'-Cyclic UMP <=> 3'-UMP. 2',3'-Cyclic UMP + H2O <=> 3'-UMP (R03538, EC 3.1.4.16). Catalysed by 2',3'-cyclic-nucleotide 2'-phosphodiesterase: BCAN_A1760.
- 3'-UMP <=> Uridine. 3'-UMP + H2O <=> Uridine + Orthophosphate (R01877, EC 3.1.3.6). Catalysed by 5'/3'-nucleotidase: surE.
- Carbamate <=> Carbamoyl phosphate. ATP + Carbamate <=> ADP + Carbamoyl phosphate (R01395, EC 6.3.5.5). Catalysed by carbamoyl-phosphate synthase large subunit: carB; carbamoyl-phosphate synthase small subunit: carA.
- L-Selenocysteine <=> L-Alanine + Hydrogen selenide. L-Selenocysteine + Reduced acceptor <=> Hydrogen selenide + L-Alanine + Acceptor (R03599, EC 4.4.1.16). Catalysed by cysteine desulfurase / selenocysteine lyase: sufS (BCAN_A0945).
- 2-Dehydro-3-deoxy-L-fuconate <=> L-Fuconate. L-Fuconate <=> 2-Dehydro-3-deoxy-L-fuconate + H2O (R03688, EC 4.2.1.68). Catalysed by L-fuconate dehydratase: BCAN_A0247.
- Phylloquinone <=> Phylloquinol. Phylloquinone + NADH + H+ <=> Phylloquinol + NAD+ (R03816, EC 1.6.5.2). Catalysed by NAD(P)H dehydrogenase (quinone): wrbA.
- Glutaminyl-tRNA <=> L-Glutamyl-tRNA(Gln). Glutaminyl-tRNA + L-Glutamate + Orthophosphate + ADP <=> L-Glutamyl-tRNA(Gln) + L-Glutamine + ATP + H2O (R03905, EC 6.3.5.7). Catalysed by aspartyl-tRNA(Asn)/glutamyl-tRNA(Gln) amidotransferase subunit A: iaaH (BCAN_A0588), gatA (BCAN_B0595), gatA (BCAN_B1027); aspartyl-tRNA(Asn)/glutamyl-tRNA(Gln) amidotransferase subunit B: gatB (BCAN_A0914); aspartyl-tRNA(Asn)/glutamyl-tRNA(Gln) amidotransferase subunit C: gatC (BCAN_B0596).
- 2',3'-Cyclic CMP <=> 3'-CMP. 2',3'-Cyclic CMP + H2O <=> 3'-CMP (R03929, EC 3.1.4.16). Catalysed by 2',3'-cyclic-nucleotide 2'-phosphodiesterase: BCAN_A1760.
- 3'-CMP <=> Cytidine. 3'-CMP + H2O <=> Cytidine + Orthophosphate (R02370, EC 3.1.3.6). Catalysed by 5'/3'-nucleotidase: surE.
- 3-Hydroxyisovaleryl-CoA <=> 3-Methylcrotonyl-CoA. 3-Hydroxyisovaleryl-CoA <=> 3-Methylcrotonyl-CoA + H2O (R04137, EC 4.2.1.17). Catalysed by enoyl-CoA hydratase: BCAN_A2226, BCAN_B0223, BCAN_B1110; 3-hydroxyacyl-CoA dehydrogenase / enoyl-CoA hydratase / 3-hydroxybutyryl-CoA epimerase: fadJ.
- (2S,3S)-3-Hydroxy-2-methylbutanoyl-CoA <=> 2-Methylacetoacetyl-CoA. (2S,3S)-3-Hydroxy-2-methylbutanoyl-CoA + NAD+ <=> 2-Methylacetoacetyl-CoA + NADH + H+ (R04203, EC 1.1.1.35). Catalysed by 3-hydroxyacyl-CoA dehydrogenase / enoyl-CoA hydratase / 3-hydroxybutyryl-CoA epimerase: fadJ.
- (2S,3S)-3-Hydroxy-2-methylbutanoyl-CoA <=> 2-Methylbut-2-enoyl-CoA. (2S,3S)-3-Hydroxy-2-methylbutanoyl-CoA <=> 2-Methylbut-2-enoyl-CoA + H2O (R04204, EC 4.2.1.17). Catalysed by enoyl-CoA hydratase: BCAN_A2226, BCAN_B0223, BCAN_B1110; 3-hydroxyacyl-CoA dehydrogenase / enoyl-CoA hydratase / 3-hydroxybutyryl-CoA epimerase: fadJ.
- 2-Methylbut-2-enoyl-CoA <=> (S)-2-Methylbutanoyl-CoA. (S)-2-Methylbutanoyl-CoA + Acceptor <=> 2-Methylbut-2-enoyl-CoA + Reduced acceptor (R03172, EC 1.3.8.1, 1.3.8.7). Catalysed by butyryl-CoA dehydrogenase: acdA; acyl-CoA dehydrogenase: BCAN_B0813.
- trans-3-Hydroxy-L-proline <=> 1-Pyrroline-2-carboxylate. trans-3-Hydroxy-L-proline <=> 1-Pyrroline-2-carboxylate + H2O (R04374, EC 4.2.1.77). Catalysed by trans-L-3-hydroxyproline dehydratase: BCAN_A0346.
- Phenylpropanoate <=> cis-3-(Carboxy-ethyl)-3,5-cyclo-hexadiene-1,2-diol. Phenylpropanoate + Oxygen + NADH + H+ <=> cis-3-(Carboxy-ethyl)-3,5-cyclo-hexadiene-1,2-diol + NAD+ (R06782, EC 1.14.12.19). Catalysed by 3-phenylpropionate/trans-cinnamate dioxygenase ferredoxin reductase component: thcD.
- 5-Hydroxyindoleacetaldehyde <=> 5-Hydroxyindoleacetate. 5-Hydroxyindoleacetaldehyde + NAD+ + H2O <=> 5-Hydroxyindoleacetate + H+ + NADH (R04903, EC 1.2.1.3). Catalysed by aldehyde dehydrogenase (NAD+): BCAN_B0673, aldA.
- L-Selenocystathionine <=> Selenohomocysteine. L-Selenocystathionine + H2O <=> Selenohomocysteine + Ammonia + Pyruvate (R04941, EC 4.4.1.13). Catalysed by cysteine-S-conjugate beta-lyase: metC.
- Selenohomocysteine <=> L-Selenomethionine. Selenohomocysteine + 5-Methyltetrahydropteroyltri-L-glutamate <=> L-Selenomethionine + Tetrahydropteroyltri-L-glutamate (R09365, EC 2.1.1.13). Catalysed by 5-methyltetrahydrofolate--homocysteine methyltransferase: metH.
- L-Selenomethionine <=> Methaneselenol. L-Selenomethionine + H2O <=> Methaneselenol + Ammonia + 2-Oxobutanoate (R04770, EC 4.4.1.11). Catalysed by methionine-gamma-lyase: mdeA.
- L-Selenomethionine <=> Selenomethionyl-tRNA(Met). ATP + L-Selenomethionine + tRNA(Met) <=> AMP + Diphosphate + Selenomethionyl-tRNA(Met) (R04773, EC 6.1.1.10). Catalysed by methionyl-tRNA synthetase: metG (BCAN_A1012).
- 2',3'-Cyclic GMP <=> Guanosine 3'-phosphate. 2',3'-Cyclic GMP + H2O <=> Guanosine 3'-phosphate (R05135, EC 3.1.4.16). Catalysed by 2',3'-cyclic-nucleotide 2'-phosphodiesterase: BCAN_A1760.
- Guanosine 3'-phosphate <=> Guanosine. Guanosine 3'-phosphate + H2O <=> Guanosine + Orthophosphate (R02148, EC 3.1.3.6). Catalysed by 5'/3'-nucleotidase: surE.
- trans-3-Chloroacrylic acid <=> trans-3-Chloroallyl aldehyde. trans-3-Chloroallyl aldehyde + H2O <=> trans-3-Chloroacrylic acid + 2 H+ (R05237, EC 1.2.1.3). Catalysed by aldehyde dehydrogenase (NAD+): BCAN_B0673, aldA.
- trans-3-Chloroallyl aldehyde <=> trans-3-Chloro-2-propene-1-ol. trans-3-Chloro-2-propene-1-ol + NAD+ <=> trans-3-Chloroallyl aldehyde + NADH + H+ (R05233, EC 1.1.1.1). Catalysed by alcohol dehydrogenase: BCAN_A0865, dhaT; S-(hydroxymethyl)glutathione dehydrogenase / alcohol dehydrogenase: BCAN_A0133; alcohol dehydrogenase, propanol-preferring: adhT, BCAN_A1076.
- cis-3-Chloroacrylic acid <=> cis-3-Chloroallyl aldehyde. cis-3-Chloroallyl aldehyde + H2O <=> cis-3-Chloroacrylic acid + 2 H+ (R05238, EC 1.2.1.3). Catalysed by aldehyde dehydrogenase (NAD+): BCAN_B0673, aldA.
- cis-3-Chloroallyl aldehyde <=> cis-3-Chloro-2-propene-1-ol. cis-3-Chloro-2-propene-1-ol + NAD+ <=> cis-3-Chloroallyl aldehyde + NADH + H+ (R05234, EC 1.1.1.1). Catalysed by alcohol dehydrogenase: BCAN_A0865, dhaT; S-(hydroxymethyl)glutathione dehydrogenase / alcohol dehydrogenase: BCAN_A0133; alcohol dehydrogenase, propanol-preferring: adhT, BCAN_A1076.
- Chloroacetic acid <=> Chloroacetaldehyde. Chloroacetaldehyde + NAD+ + H2O <=> Chloroacetic acid + NADH + H+ (R05286, EC 1.2.1.3). Catalysed by aldehyde dehydrogenase (NAD+): BCAN_B0673, aldA.
- Chloroacetic acid <=> Glycolate. Chloroacetic acid + H2O <=> Glycolate + Hydrochloric acid (R05287, EC 3.8.1.2). Catalysed by 2-haloacid dehalogenase: dehII (BCAN_A0578).
- Adipyl-CoA <=> 5-Carboxy-2-pentenoyl-CoA. Adipyl-CoA + FAD <=> 5-Carboxy-2-pentenoyl-CoA + FADH2 (R06943, EC 1.3.99.-). Catalysed by acyl-CoA dehydrogenase: BCAN_B0221, BCAN_B1111.
- 4-Chlorocatechol <=> 5-Chloro-2-hydroxymuconic semialdehyde. 4-Chlorocatechol + Oxygen <=> 5-Chloro-2-hydroxymuconic semialdehyde (R05406, EC 1.13.11.2). Catalysed by catechol 2,3-dioxygenase: BCAN_A0861.
- Cobalt-precorrin 3 <=> Cobalt-precorrin 4. Cobalt-precorrin 3 + S-Adenosyl-L-methionine <=> Cobalt-precorrin 4 + S-Adenosyl-L-homocysteine (R05809, EC 2.1.1.131). Catalysed by precorrin-3B C17-methyltransferase / cobalt-factor III methyltransferase: cobE; cobalt-precorrin 5A hydrolase / cobalt-factor III methyltransferase / precorrin-3B C17-methyltransferase: cobJ.
- L-Allothreonine <=> Glycine. L-Allothreonine <=> Glycine + Acetaldehyde (R06171, EC 4.1.2.48). Catalysed by threonine aldolase: ltaE.
- 1D-chiro-Inositol <=> 1-Keto-D-chiro-inositol. 1D-chiro-Inositol + NAD+ <=> 1-Keto-D-chiro-inositol + NADH + H+ (R09951, EC 1.1.1.369). Catalysed by myo-inositol 2-dehydrogenase / D-chiro-inositol 1-dehydrogenase: mocA.
- 2-Dehydro-3-deoxy-L-fuconate <=> 2,4-Diketo-3-deoxy-L-fuconate. 2-Dehydro-3-deoxy-L-fuconate + NAD+ <=> 2,4-Diketo-3-deoxy-L-fuconate + NADH + H+ (R10690, EC 1.1.1.434). Catalysed by 2-dehydro-3-deoxy-L-fuconate 4-dehydrogenase: polS (BCAN_A0245).
- (S)-2-Aminobutanoate <=> 2-Oxobutanoate. (S)-2-Aminobutanoate + 2-Oxoglutarate <=> 2-Oxobutanoate + L-Glutamate (R10991, EC 2.6.1.42). Catalysed by branched-chain amino acid aminotransferase: ilvE.
- (S)-2-Aminobutanoate <=> gamma-L-Glutamyl-L-2-aminobutyrate. ATP + L-Glutamate + (S)-2-Aminobutanoate <=> ADP + Orthophosphate + gamma-L-Glutamyl-L-2-aminobutyrate (R10993, EC 6.3.2.2). Catalysed by glutamate---cysteine ligase: BCAN_B0772.
- gamma-L-Glutamyl-L-2-aminobutyrate <=> Ophthalmate. ATP + gamma-L-Glutamyl-L-2-aminobutyrate + Glycine <=> ADP + Orthophosphate + Ophthalmate (R10994, EC 6.3.2.3). Catalysed by glutathione synthase: gshB.
- H. pylori KDO2-lipid IVA <=> Stearoyl-KDO2-lipid IVA. Octadecanoyl-[acyl-carrier protein] + H. pylori KDO2-lipid IVA <=> Stearoyl-KDO2-lipid IVA + Acyl-carrier protein (R12193, EC 2.3.1.-). Catalysed by Kdo2-lipid IVA lauroyltransferase/acyltransferase: BCAN_A0864.
- Acyl-[acyl-carrier protein] <=> Acyl phosphate. Acyl-[acyl-carrier protein] + Orthophosphate <=> Acyl phosphate + Acyl-carrier protein (R12240, EC 2.3.1.274). Catalysed by phosphate acyltransferase: plsX (BCAN_A0788).
- Acyl-[acyl-carrier protein] + Malonyl-[acyl-carrier protein] <=> 3-Oxoacyl-[acyl-carrier protein] + CO2 + Acyl-carrier protein (R02768, EC 2.3.1.179, 2.3.1.41). Catalysed by 3-oxoacyl-[acyl-carrier-protein] synthase I: BCAN_A2214; 3-oxoacyl-[acyl-carrier-protein] synthase II: BCAN_A0466, tcmK, BCAN_A0867.

[Other genes on the map]
- ccoN (BCAN_A0371): cytochrome c oxidase, cbb3-type, subunit I [K00404; EC 7.1.1.9]
- ccoO (BCAN_A0370): cytochrome c oxidase, cbb3-type, subunit II [K00405]
- BCAN_A0368: cytochrome c oxidase, cbb3-type, subunit III [K00406]
- BCAN_A0369: Cbb3-type cytochrome oxidase component [K00407]
- petA (BCAN_A1580): ubiquinol-cytochrome c reductase, iron-sulfur subunit [K00411; EC 7.1.1.8]
- petB (BCAN_A1579): Cytochrome b [K00412]
- petC (BCAN_A1578): Cytochrome c1 precursor [K00413]
- BCAN_B0512: cyd operon protein YbgT [K00424; EC 7.1.1.7]
- atpB (BCAN_A0387): ATP synthase F0, A subunit [K02108]
- BCAN_A0389: ATP synthase subunit B [K02109]
- atpF (BCAN_A0390): ATP synthase F0, B subunit [K02109]
- atpE (BCAN_A0388): ATP synthase C chain [K02110]
- atpA (BCAN_A1839): ATP synthase F1, alpha subunit [K02111; EC 7.1.2.2, 7.2.2.1]
- atpD (BCAN_A1837): ATP synthase F1, beta subunit [K02112; EC 7.1.2.2, 7.2.2.1]
- atpH (BCAN_A1840): ATP synthase F1, delta subunit [K02113]
- atpC (BCAN_A1836): ATP synthase F1, epsilon subunit [K02114]
- BCAN_A1838: ATP synthase subunit C [K02115]
- ctaG (BCAN_A0477): Cytochrome c oxidase assembly protein ctaG [K02258]
- ctaD (BCAN_A0474): cytochrome c oxidase, subunit I [K02274; EC 7.1.1.9]
- coxB (BCAN_A0473): cytochrome c oxidase, subunit II [K02275; EC 7.1.1.9]
- BCAN_A0478: Cytochrome c oxidase subunit 3 [K02276; EC 7.1.1.9]
- cyoC (BCAN_A0046): cytochrome o ubiquinol oxidase, subunit III [K02299]
- cyoD (BCAN_A0047): cytochrome o ubiquinol oxidase subunit IV [K02300]
- BCAN_A1365: RbsD or FucU transport [K02431; EC 5.1.3.29]
- penA (BCAN_A1470): Penicillin-binding protein 2 [K03587; EC 3.4.16.4]
- mtgA (BCAN_A1814): monofunctional biosynthetic peptidoglycan transglycosylase [K03814; EC 2.4.99.28]
- BCAN_B0481: FAD-dependent pyridine nucleotide-disulphide oxidoreductase [K03885; EC 1.6.5.9]
- BCAN_A0120: penicillin-binding protein, 1A family [K05366; EC 2.4.99.28, 3.4.16.4]
- BCAN_A0597: penicillin-binding protein, 1A family [K05366; EC 2.4.99.28, 3.4.16.4]
- BCAN_A0928: penicillin-binding protein, 1A family [K05366; EC 2.4.99.28, 3.4.16.4]
- BCAN_A1008: Serine-type D-Ala-D-Ala carboxypeptidase [K07258; EC 3.4.16.4]
- BCAN_A1190: Serine-type D-Ala-D-Ala carboxypeptidase [K07258; EC 3.4.16.4]
- BCAN_A0041: Cytochrome c [K08738]
- cycA (BCAN_B0174): Cytochrome c2 precursor [K08738]
- BCAN_B0293: Hypothetical protein [K24843]

The pathway described above: Metabolic pathways - Brucella canis ATCC 23365
KEGG pathway bcs01100

[Modules complete in this genome]
- Valine/isoleucine biosynthesis, pyruvate => valine / 2-oxobutanoate => isoleucine (M00019)
- Serine biosynthesis, glycerate-3P => serine (M00020)
- Cysteine biosynthesis, serine => cysteine (M00021)
- Shikimate pathway, phosphoenolpyruvate + erythrose-4P => chorismate (M00022)
- Tryptophan biosynthesis, chorismate => tryptophan (M00023)
- Tetrahydrofolate biosynthesis, GTP => THF (M00126)
- Histidine biosynthesis, PRPP => histidine (M00026)
- Ornithine biosynthesis, glutamate => ornithine (M00028)
- Pyrimidine degradation, uracil => beta-alanine, thymine => 3-aminoisobutanoate (M00046)
- De novo purine biosynthesis, PRPP + glutamine => IMP (M00048)
- Adenine ribonucleotide biosynthesis, IMP => ADP,ATP (M00049)
- Guanine ribonucleotide biosynthesis, IMP => GDP,GTP (M00050)
- Pyrimidine ribonucleotide biosynthesis, UMP => UDP/UTP,CDP/CTP (M00052)
- Cytochrome c oxidase, cbb3-type (M00156)
- Polyamine biosynthesis, arginine => ornithine => putrescine (M00134)
- Deoxyribonucleotide biosynthesis, ADP/GDP/CDP/UDP => dATP/dGTP/dCTP/dUTP (M00053)
- beta-Oxidation, acyl-CoA synthesis (M00086)
- Glucuronate degradation, glucuronate => pyruvate + glyceraldehyde-3P (M00061)
- Cytochrome bd ubiquinol oxidase (M00153)
- NADH:quinone oxidoreductase, prokaryotes (M00144)
- Succinate dehydrogenase, prokaryotes (M00149)
- Citrate cycle, first carbon oxidation, oxaloacetate => 2-oxoglutarate (M00010)
- Citrate cycle, second carbon oxidation, 2-oxoglutarate => oxaloacetate (M00011)
- Glyoxylate cycle (M00012)
- Glycolysis, core module involving three-carbon compounds (M00002)
- Gluconeogenesis, oxaloacetate => fructose-6P (M00003)
- Pentose phosphate pathway (Pentose phosphate cycle) (M00004)
- PRPP biosynthesis, ribose-5P => PRPP (M00005)
- Pentose phosphate pathway, oxidative phase, glucose-6P => ribulose-5P (M00006)
- Glutathione biosynthesis, glutamate => glutathione (M00118)
- Pentose phosphate pathway, non-oxidative phase, fructose-6P => ribose-5P (M00007)
- Entner-Doudoroff pathway, glucose-6P => glyceraldehyde-3P + pyruvate (M00008)
- Citrate cycle (TCA cycle, Krebs cycle) (M00009)
- Proline biosynthesis, glutamate => proline (M00015)
- Lysine biosynthesis, succinyl-DAP pathway, aspartate => lysine (M00016)
- Threonine biosynthesis, aspartate => homoserine => threonine (M00018)
- Coenzyme A biosynthesis, pantothenate => CoA (M00120)
- Biotin biosynthesis, pimeloyl-ACP/CoA => biotin (M00123)
- Assimilatory sulfate reduction, sulfate => H2S (M00176)
- Denitrification, nitrate => nitrogen (M00529)
- Cytochrome bc1 complex respiratory unit (M00151)
- Cytochrome c oxidase, prokaryotes (M00155)
- UDP-Glc biosynthesis, Glc => UDP-Glc (M00549)
- Betaine biosynthesis, choline => betaine (M00555)
- Glycine cleavage system (M00621)
- Cytochrome o ubiquinol oxidase (M00417)
- Isoleucine biosynthesis, threonine => 2-oxobutanoate => isoleucine (M00570)
- F-type ATPase, prokaryotes and chloroplasts (M00157)
- Leucine biosynthesis, 2-oxoisovalerate => 2-oxoisocaproate (M00432)
- Fatty acid biosynthesis, initiation (M00082)
- Fatty acid biosynthesis, elongation (M00083)
- Pyruvate oxidation, pyruvate => acetyl-CoA (M00307)
- Phosphatidylcholine (PC) biosynthesis, PE => PC (M00091)
- Phosphatidylethanolamine (PE) biosynthesis, PA => PS => PE (M00093)
- CAM (Crassulacean acid metabolism), light (M00169)
- Arginine biosynthesis, ornithine => arginine (M00844)
- Lipoic acid biosynthesis, plants and bacteria, octanoyl-ACP => dihydrolipoyl-E2/H (M00881)
- Molybdenum cofactor biosynthesis, GTP => molybdenum cofactor (M00880)
- Pyrimidine deoxyribonucleotide biosynthesis, UDP => dTTP (M00938)
- Proline degradation, proline => glutamate (M00970)
- Guanine ribonucleotide degradation, GMP => Urate (M00959)
- UDP-GlcNAc biosynthesis, prokaryotes, Fru-6P => UDP-GlcNAc (M00909)
- Adenine ribonucleotide degradation, AMP => Urate (M00958)
- UDP-MurNAc biosynthesis, Fru-6P => UDP-MurNAc (M00995)
- GDP-L-Fuc biosynthesis, GDP-Man => GDP-L-Fuc (M01016)
- PreQ1 biosynthesis, GTP => 7-Aminomethyl-7-deazaguanine (M00988)
- UDP-Xyl/L-Ara biosynthesis, UDP-Glc => UDP-Xyl => UDP-L-Ala (M00997)
- GDP-D-Rha4NFormyl biosynthesis, GDP-Man => GDP-D-Rha4N => GDP-D-Rha4NFormyl (M01034)
- GDP-D-Rha4N biosynthesis, Fru-6P => GDP-D-Rha4N (M01006)
- GDP-Man biosynthesis, Fru-6P => GDP-Man (M01000)
